Pentose phosphate pathway in Nitrosococcus oceani ATCC 19707
Subsystem of Nitrosococcus oceani ATCC 19707 SEED model (ModelSEED/ProjectNotebooks), a genome-scale metabolic model of Nitrosococcus oceani ATCC 19707. It holds 5 reactions and 6 genes.

reaction | equation | compartment | EC | gene rule | PMID
rxn01333: Sedoheptulose-7-phosphate:D-glyceraldehyde-3-phosphate | Glyceraldehyde3-phosphate + Sedoheptulose7-phosphate <-> D-fructose-6-phosphate + D-Erythrose4-phosphate | cytosol | 2.2.1.2 | peg.2500 or peg.875 | -
rxn00785: D-Fructose 6-phosphate:D-glyceraldehyde-3-phosphate glycolaldehyde | D-fructose-6-phosphate + Glyceraldehyde3-phosphate <-> D-Xylulose5-phosphate + D-Erythrose4-phosphate | cytosol | 2.2.1.1 | peg.1319 or peg.874 | -
rxn01116: D-Ribulose-5-phosphate 3-epimerase | D-Ribulose5-phosphate <-> D-Xylulose5-phosphate | cytosol | 5.1.3.1 | peg.2023 | -
rxn01200: Sedoheptulose-7-phosphate:D-glyceraldehyde-3-phosphate | Glyceraldehyde3-phosphate + Sedoheptulose7-phosphate <-> ribose-5-phosphate + D-Xylulose5-phosphate | cytosol | 2.2.1.1 | peg.1319 or peg.874 | -
rxn01975: beta-D-Glucose-6-phosphate:NADP+ 1-oxoreductase | NADP + beta-D-Glucose 6-phosphate <-> NADPH + H+ + 6-phospho-D-glucono-1-5-lactone | cytosol | 1.1.1.49 | peg.2563 | -

Genes: peg.1319, peg.874, peg.2500, peg.875, peg.2023, peg.2563